Purine synthesis in Escherichia coli KTE20
Subsystem of AGORA2 Escherichia coli KTE20, a genome-scale metabolic model of Escherichia coli KTE20, version 2.01. It holds 13 reactions and 15 genes.

reaction | equation | compartment | EC | gene rule | PMID
adenylsuccinate lyase | N6-(1,2-Dicarboxyethyl)-AMP <=> AMP + Fumarate | cytosol | 4.3.2.2 | (WE7_RS05070 or WP_000423742.1) or (WE7_RS05070 or WP_000423742.1) | -
adenylosuccinate lyase | (S)-2-[5-Amino-1-(5-phospho-D-ribosyl)imidazole-4-carboxamido]succinate <=> 5-Amino-1-(5-Phospho-D-ribosyl)imidazole-4-carboxamide + Fumarate | cytosol | 4.3.2.2 | (WP_000423742.1 or WE7_RS05070) or (WE7_RS05070 or WP_000423742.1) | -
Phosphoribosylaminoimidazolecarboxamide Formyltransferase | 10-Formyltetrahydrofolate + 5-Amino-1-(5-Phospho-D-ribosyl)imidazole-4-carboxamide <=> 5-Formamido-1-(5-phospho-D-ribosyl)imidazole-4-carboxamide + 5,6,7,8-Tetrahydrofolate | cytosol | 2.1.2.3 | 1169339.3.5196_12.peg | -
IMP Cyclohydrolase | H2O + IMP <=> 5-Formamido-1-(5-phospho-D-ribosyl)imidazole-4-carboxamide | cytosol | 2.1.2.3, 3.5.4.10 | 1169339.3.5196_12.peg | -
Glutamine Phosphoribosyldiphosphate Amidotransferase | L-glutamine + H2O + 5-Phospho-alpha-D-ribose 1-diphosphate => L-glutamate + Diphosphate + 5-Phospho-beta-D-ribosylamine | cytosol | 2.4.2.14 | 1169339.3.3179.peg | -
phosphoribosylglycinamide synthetase | ATP + Glycine + 5-Phospho-beta-D-ribosylamine => ADP + N1-(5-Phospho-D-ribosyl)glycinamide + H+ + phosphate | cytosol | 6.3.4.13 | 1169339.3.5195.peg | -
phosphoribosylglycinamide formyltransferase, irreversible | 10-Formyltetrahydrofolate + N1-(5-Phospho-D-ribosyl)glycinamide => N2-Formyl-N1-(5-phospho-D-ribosyl)glycinamide + H+ + 5,6,7,8-Tetrahydrofolate | cytosol | 2.1.2.2 | 1169339.3.2546_4.peg or 1169339.3.3363_3.peg | -
Phosphoribosylformylglycinamidine Synthase | ATP + N2-Formyl-N1-(5-phospho-D-ribosyl)glycinamide + L-glutamine + H2O => ADP + 2-(Formamido)-N1-(5-phospho-D-ribosyl)acetamidine + L-glutamate + H+ + phosphate | cytosol | 6.3.5.3 | 1169339.3.3427_5_6.peg or 1169339.3.3427_5_6.peg or 1169339.3.3428_5_6.peg or 1169339.3.3428_5_6.peg | -
phosphoribosylaminoimidazole synthase | ATP + 2-(Formamido)-N1-(5-phospho-D-ribosyl)acetamidine => ADP + 5-amino-1-(5-phospho-D-ribosyl)imidazole + 2 H+ + phosphate | cytosol | 6.3.3.1 | 1169339.3.3362_8.peg | -
Phosphoribosylaminoimidazole carboxylase | 5-amino-1-(5-phospho-D-ribosyl)imidazole + ATP + Bicarbonate => 5-amino-1-(5-phospho-D-ribosyl)imidazole-4-carboxylate + ADP + H+ + phosphate | cytosol | 4.1.1.21 | 1169339.3.765_9.peg | -
phosphoribosylaminoimidazolesuccinocarboxamide synthase | 5-amino-1-(5-phospho-D-ribosyl)imidazole-4-carboxylate + L-aspartate + ATP => (S)-2-[5-Amino-1-(5-phospho-D-ribosyl)imidazole-4-carboxamido]succinate + ADP + H+ + phosphate | cytosol | 6.3.2.6 | 1169339.3.3337_10.peg | -
GAR transformylase-T | ATP + Formate + N1-(5-Phospho-D-ribosyl)glycinamide => ADP + N2-Formyl-N1-(5-phospho-D-ribosyl)glycinamide + H+ + phosphate | cytosol | 2.1.2.- | WE7_RS00120 or WP_001520712.1 | -
Insosine Kinase | ATP + Inosine => ADP + H+ + IMP | cytosol | 2.7.1.73 | WE7_RS22840 | -